Pathway: Acarbose and validamycin biosynthesis - Pseudomonas sp. 31-12
KEGG pathway pssz00525
Organism: Pseudomonas sp. 31-12 (Prokaryotes > Bacteria > other Gammaproteobacteria > Pseudomonas)
The steps and any description are KEGG's general ones. This genome's genes are matched to them by orthology.
Only part of this genome's gene assignments is listed here.
Class: Metabolism > Biosynthesis of other secondary metabolites

Reactions
* dTDP-glucose => dTDP-4-oxo-6-deoxy-D-glucose. dTDP-glucose <=> dTDP-4-oxo-6-deoxy-D-glucose + H2O (R06513, EC 4.2.1.46). Catalysed by dTDP-glucose 4,6-dehydratase: rfbB (DJ564_02350), rfbB (DJ564_23480).
